Amino sugar and nucleotide sugar metabolism in Clostridiales bacterium UBA738
Subsystem of 1950931.0 (lanl/friendlyNets), a genome-scale metabolic model of Clostridiales bacterium UBA738. It holds 9 reactions and 6 genes.
The model file names no subsystems; reactions are grouped by the subsystem or pathway that their identifiers have in BiGG, VMH, KEGG or MetaCyc, so a group may be only a fragment of its pathway.

- N-Acetyl-D-glucosamine 6-phosphate + H2O <-> Acetate + D-Glucosamine phosphate in the cytosol. N-Acetyl-D-glucosamine-6-phosphate amidohydrolase (EC 3.5.1.25), encoded by MCX7950825.1.
- H2O + D-Glucosamine phosphate -> NH3 + D-fructose-6-phosphate in the cytosol. D-glucosamine-6-phosphate aminohydrolase (ketol isomerizing) (EC 3.5.99.6), encoded by MCX7950826.1.
- UDP-MurNAc + NADP <-> UDP-N-acetylglucosamine enolpyruvate + NADPH + H+ in the cytosol. UDP-N-acetylmuramate:NADP+ oxidoreductase (EC 1.1.1.158, 1.3.1.98), encoded by MCX7951569.1.
- N-Acetyl-D-glucosamine 6-phosphate -> N-Acetyl-D-glucosamine1-phosphate in the cytosol. N-Acetyl-D-glucosamine 1-phosphate 1,6-phosphomutase (EC 5.4.2.3), no gene assigned.
- UTP + N-Acetyl-D-glucosamine1-phosphate -> PPi + UDP-N-acetylglucosamine in the cytosol. UTP:N-acetyl-alpha-D-glucosamine-1-phosphate uridylyltransferase (EC 2.7.7.23), no gene assigned.
- UDP-N-acetylglucosamine + H2O -> N-Acetyl-D-mannosamine + UDP in the cytosol. UDP-N-acetyl-D-glucosamine 2-epimerase (EC 3.2.1.183, 5.1.3.14), encoded by MCX7951457.1.
- UDP-N-acetylglucosamine <-> UDP-N-acetyl-D-mannosamine in the cytosol. UDP-N-acetyl-D-glucosamine 2-epimerase (EC 5.1.3.14), encoded by MCX7951457.1.
- UDP-N-acetylglucosamine + Phosphoenolpyruvate -> Phosphate + UDP-N-acetylglucosamine enolpyruvate in the cytosol. Phosphoenolpyruvate:UDP-N-acetyl-D-glucosamine 1-carboxyvinyl-transferase (EC 2.5.1.7), encoded by MCX7950409.1 or MCX7951882.1.
- UDP-N-acetylglucosamine -> UDP-N-acetyl-D-galactosamine in the cytosol. UDP-N-acetyl-D-glucosamine 4-epimerase (EC 5.1.3.2, 5.1.3.7), no gene assigned.

Genes: MCX7951457.1, MCX7950825.1, MCX7950826.1, MCX7951569.1, MCX7950409.1, MCX7951882.1